AGORA2 Enterobacter hormaechei FDAARGOS 68: Tyrosine metabolism
Organism: Enterobacter hormaechei FDAARGOS 68
13 reactions and 15 genes.

1. 3-Hydroxyphenylacetate,NADH:oxygen oxidoreductase (3-hydroxylating), EC 1.14.13.3
   3-Hydroxyphenylacetate + proton + Nicotinamide adenine dinucleotide - reduced + O2 => (3,4-dihydroxyphenyl)acetate + Water + Nicotinamide adenine dinucleotide  (cytosol)
   Genes: Enterobacter_hormaechei_FDAARGOS_68__.RAST.CDS.3531

2. 3,4-dihydroxyphenylacetate 2,3-dioxygenase, EC 1.13.11.15
   (3,4-dihydroxyphenyl)acetate + O2 => 5-Carboxymethyl-2-hydroxymuconate semialdehyde + proton  (cytosol)
   Genes: Enterobacter_hormaechei_FDAARGOS_68__.RAST.CDS.3525

3. 4 carboxy 2 hydroxymuconate 6 semialdehyde dehydrogenase, EC 1.1.1.312
   5-Carboxymethyl-2-hydroxymuconate semialdehyde + Water + Nicotinamide adenine dinucleotide => 5-Carboxymethyl-2-hydroxymuconate + 2 proton + Nicotinamide adenine dinucleotide - reduced  (cytosol)
   Genes: Enterobacter_hormaechei_FDAARGOS_68__.RAST.CDS.3524

4. 5 carboxymethyl 2 hydroxymuconate delta isomerase, EC 5.3.3.10
   5-Carboxymethyl-2-hydroxymuconate <=> 5-Carboxy-2-oxohept-3-enedioate  (cytosol)
   Genes: Enterobacter_hormaechei_FDAARGOS_68__.RAST.CDS.3526

5. 5 carboxy 2 oxohept 3 enedioate decarboxylation, EC 4.1.1.68
   5-Carboxy-2-oxohept-3-enedioate + proton => 2-Hydroxyhepta-2-4-dienedioate + Carbon dioxide  (cytosol)
   Genes: Enterobacter_hormaechei_FDAARGOS_68__.RAST.CDS.3523

6. 2-hydroxyhepta-2,4-diene-1,7-dioate isomerase, EC 4.1.1.68
   2-Hydroxyhepta-2-4-dienedioate <=> 2-Oxohept-3-ene-1,7-dioate  (cytosol)
   Genes: Enterobacter_hormaechei_FDAARGOS_68__.RAST.CDS.3523

7. 2-oxo-hept-3-ene-1,7-dioate hydratase, EC 4.2.1.-
   2-Oxohept-3-ene-1,7-dioate + Water => 2,4-Dihydroxyhept-2-enedioate  (cytosol)
   Genes: Enterobacter_hormaechei_FDAARGOS_68__.RAST.CDS.3527

8. 2,4-dihydroxyhept-2-ene-1,7-dioic acid aldolase, EC 4.1.2.52
   2,4-Dihydroxyhept-2-enedioate => Pyruvate + Succinic semialdehyde  (cytosol)
   Genes: Enterobacter_hormaechei_FDAARGOS_68__.RAST.CDS.3528

9. 4-hydroxyphenylacetate,nadh[c]:oxygen oxidoreductase (3-hydroxylating), EC 1.14.13.3
   4-hydroxyphenylacetate + proton + Nicotinamide adenine dinucleotide - reduced + O2 => (3,4-dihydroxyphenyl)acetate + Water + Nicotinamide adenine dinucleotide  (cytosol)
   Genes: Enterobacter_hormaechei_FDAARGOS_68__.RAST.CDS.3531

10. prephenate dehydrogenase, EC 1.3.1.12
   Nicotinamide adenine dinucleotide + Prephenate => 3-(4-hydroxyphenyl)pyruvate + Carbon dioxide + Nicotinamide adenine dinucleotide - reduced  (cytosol)
   Genes: Enterobacter_hormaechei_FDAARGOS_68__.RAST.CDS.961

11. Tyrosine Transaminase, EC 2.6.1.1, 2.6.1.5, 2.6.1.57, 2.6.1.9
   2-Oxoglutarate + L-tyrosine <=> 3-(4-hydroxyphenyl)pyruvate + L-glutamate  (cytosol)
   Genes: (Enterobacter_hormaechei_FDAARGOS_68__.RAST.CDS.2015 or Enterobacter_hormaechei_FDAARGOS_68__.RAST.CDS.2565 or Enterobacter_hormaechei_FDAARGOS_68__.RAST.CDS.3073 or Enterobacter_hormaechei_FDAARGOS_68__.RAST.CDS.3553) or Enterobacter_hormaechei_FDAARGOS_68__.RAST.CDS.3803 or (Enterobacter_hormaechei_FDAARGOS_68__.RAST.CDS.1402 and unknown gene)

12. PrephenateNADP+ oxidoreductase(decarboxylating), EC 1.3.1.13
   Nicotinamide adenine dinucleotide phosphate + Prephenate => 3-(4-hydroxyphenyl)pyruvate + Carbon dioxide + Nicotinamide adenine dinucleotide phosphate - reduced  (cytosol)
   Genes: Enterobacter_hormaechei_FDAARGOS_68__.RAST.CDS.961

13. Tyramine:Oxygen Oxidoreductase (Deaminating) (Flavin-Containing) (Cytosol), EC 1.4.3.21, 1.4.3.4, 1.4.9.2, 1.4.99.4
   Water + O2 + Tyramine => (4-hydroxyphenyl)acetaldehyde + Hydrogen peroxide + Ammonium  (cytosol)
   Genes: Enterobacter_hormaechei_FDAARGOS_68__.RAST.CDS.2080